D-Arginine and D-ornithine metabolism in an organism or community that the file does not name
Subsystem of 1496.6058.PATRIC.KEGGprot.bhi (csbl/cdifficile_diet_interactions), a genome-scale metabolic model of an organism or community that the file does not name. It holds 4 reactions and 4 genes.
The model file names no subsystems; reactions are grouped by the subsystem or pathway that their identifiers have in BiGG, VMH, KEGG or MetaCyc, so a group may be only a fragment of its pathway.
The model names genes by KEGG entries, such as cdf:CD630_04480. These are probably homologs, not this organism's own genes.

1. Ornithine Racemase, EC 5.1.1.10, 5.1.1.12, 5.1.1.9
   Ornithine ⇌ D-Ornithine  (cytosol)
   Genes: cdf:CD630_04480

2. D-Ornithine 4,5-aminomutase, EC 5.4.3.5
   D-Ornithine ⇌ 2,4-Diaminopentanoate  (cytosol)
   Genes: cdf:CD630_04450 or cdc:CD196_0403

3. D-Threo-2,4-Diaminopentanoate:Nadp+ Oxidoreductase(Deaminating), EC 1.4.1.12
   H2O + NADP + 2,4-Diaminopentanoate ⇌ 2-Amino-4-oxopentanoate + NADPH + NH3 + H+  (cytosol)
   Genes: cdf:CD630_04420

4. D-threo-2,4-diaminopentanoate:NAD+ oxidoreductase (deaminating), EC 1.4.1.12
   H2O + NAD + 2,4-Diaminopentanoate ⇌ NADH + NH3 + H+ + 2-Amino-4-oxopentanoate  (cytosol)
   Genes: cdf:CD630_04420